Glycerophospholipid metabolism - Psychrobacter sp. P2G3
KEGG pathway pspg00564
Organism: Psychrobacter sp. P2G3 (Prokaryotes > Bacteria > other Gammaproteobacteria > Psychrobacter)
Genes are placed on KEGG's reference pathway by orthology. The organism may not use every step.
Class: Metabolism > Lipid metabolism

Phosphatidylethanolamine (PE) biosynthesis, PA => PS => PE (module M00093, complete in this genome)
Step 1: Phosphatidate => CDP-diacylglycerol. CTP + Phosphatidate <=> Diphosphate + CDP-diacylglycerol (R01799, EC 2.7.7.41). Catalysed by phosphatidate cytidylyltransferase: AK823_08640.
Step 2: CDP-diacylglycerol => Phosphatidylserine. CDP-diacylglycerol + L-Serine <=> CMP + Phosphatidylserine (R01800, EC 2.7.8.8). Catalysed by CDP-diacylglycerol---serine O-phosphatidyltransferase: AK823_03255.
Step 3: Phosphatidylserine => Phosphatidylethanolamine. Phosphatidylserine <=> Phosphatidylethanolamine + CO2 (R02055, EC 4.1.1.65). Catalysed by phosphatidylserine decarboxylase: AK823_12195.

Further reactions
  1,2-Diacyl-sn-glycerol => Phosphatidate. ATP + 1,2-Diacyl-sn-glycerol <=> ADP + Phosphatidate (R02240, EC 2.7.1.107). Catalysed by diacylglycerol kinase (ATP): AK823_06870.
  Phosphatidylcholine => 1-Acyl-sn-glycero-3-phosphocholine. Phosphatidylcholine + H2O <=> 1-Acyl-sn-glycero-3-phosphocholine + Fatty acid (R01315, EC 3.1.1.4). Catalysed by phospholipase A1/A2: AK823_01585.
  Phosphatidylcholine => 2-Acyl-sn-glycero-3-phosphocholine. Phosphatidylcholine + H2O <=> 2-Acyl-sn-glycero-3-phosphocholine + Fatty acid (R01316, EC 3.1.1.32). Catalysed by phospholipase A1/A2: AK823_01585.
  sn-Glycero-3-phosphocholine => sn-Glycerol 3-phosphate + Choline. sn-Glycero-3-phosphocholine + H2O <=> Choline + sn-Glycerol 3-phosphate (R01030, EC 3.1.4.46). Catalysed by glycerophosphoryl diester phosphodiesterase: AK823_05615.
  sn-Glycerol 3-phosphate => 1-Acyl-sn-glycerol 3-phosphate. sn-Glycerol 3-phosphate + Acyl-CoA <=> 1-Acyl-sn-glycerol 3-phosphate + CoA (R00851, EC 2.3.1.15). Catalysed by glycerol-3-phosphate O-acyltransferase: AK823_00850.
  Phosphatidylserine => 2-Acyl-sn-glycero-3-phosphoserine. Phosphatidylserine + H2O <=> 2-Acyl-sn-glycero-3-phosphoserine + Fatty acid (R04034, EC 3.1.1.32). Catalysed by phospholipase A1/A2: AK823_01585.
  Ethanolamine <=> Acetaldehyde. Ethanolamine <=> Acetaldehyde + Ammonia (R00749, EC 4.3.1.7). Catalysed by ethanolamine ammonia-lyase large subunit: AK823_09570; ethanolamine ammonia-lyase small subunit: AK823_09575.
  Phosphatidylethanolamine => 1-Acyl-sn-glycero-3-phosphoethanolamine. Phosphatidylethanolamine + H2O <=> 1-Acyl-sn-glycero-3-phosphoethanolamine + Fatty acid (R02053, EC 3.1.1.4). Catalysed by phospholipase A1/A2: AK823_01585.
  sn-Glycero-3-phosphoethanolamine => Ethanolamine + sn-Glycerol 3-phosphate. sn-Glycero-3-phosphoethanolamine + H2O <=> Ethanolamine + sn-Glycerol 3-phosphate (R01470, EC 3.1.4.46). Catalysed by glycerophosphoryl diester phosphodiesterase: AK823_05615.
  Phosphatidylethanolamine => 2-Acyl-sn-glycero-3-phosphoethanolamine. Phosphatidylethanolamine + H2O <=> 2-Acyl-sn-glycero-3-phosphoethanolamine + Fatty acid (R02054, EC 3.1.1.32). Catalysed by phospholipase A1/A2: AK823_01585.
  CDP-diacylglycerol => Phosphatidylglycerophosphate. CDP-diacylglycerol + sn-Glycerol 3-phosphate <=> CMP + Phosphatidylglycerophosphate (R01801, EC 2.7.8.5). Catalysed by CDP-diacylglycerol---glycerol-3-phosphate 3-phosphatidyltransferase: AK823_01255.
  Phosphatidylglycerophosphate => Phosphatidylglycerol. Phosphatidylglycerophosphate + H2O <=> Phosphatidylglycerol + Orthophosphate (R02029, EC 3.1.3.27). Catalysed by phosphatidylglycerophosphatase A: AK823_13100.
  Phosphatidylglycerol => Cardiolipin. 2 Phosphatidylglycerol <=> Cardiolipin + Glycerol (R07390, EC 2.7.8.-). Catalysed by cardiolipin synthase A/B: AK823_08765, AK823_12970.
  Phosphatidylglycerol => Cardiolipin. Phosphatidylglycerol + Phosphatidylethanolamine <=> Cardiolipin + Ethanolamine (R11062, EC 2.7.8.-). Catalysed by cardiolipin synthase C: AK823_09090.

Modules complete in this genome
  Phosphatidylethanolamine (PE) biosynthesis, PA => PS => PE (M00093)
